Organism: Homo sapiens
Category: Metabolic

Reactions:
1. NADH + Dihydroxyacetone phosphate + Hydrogen Ion => NAD + Glycerol 3-phosphate; enzyme: Glycerol-3-phosphate dehydrogenase [NAD(+)], cytoplasmic (GPD1)
2. Heneicosanoyl-CoA + Glycerol 3-phosphate => Coenzyme A + LPA(21:0/0:0); enzyme: Glycerol-3-phosphate acyltransferase 1, mitochondrial (GPAM)
3. LPA(21:0/0:0) + Isononadecanoyl-CoA => Coenzyme A + PA(21:0/i-19:0); enzyme: 1-acyl-sn-glycerol-3-phosphate acyltransferase alpha (AGPAT1)
4. Water + PA(21:0/i-19:0) => DG(21:0/i-19:0/0:0) + Phosphate; enzyme: Phosphatidate phosphatase LPIN1 (LPIN1)
5. DG(21:0/i-19:0/0:0) + Isohexadecanoyl-CoA => Coenzyme A + TG(21:0/i-19:0/i-16:0); enzyme: Diacylglycerol O-acyltransferase 1 (DGAT1)

Linked pathways:
Glycolysis via Dihydroxyacetone phosphate

Proteins:
Glycerol-3-phosphate acyltransferase 1, mitochondrial (GPAM, Q9HCL2); Glycerol-3-phosphate dehydrogenase [NAD(+)], cytoplasmic (GPD1, P21695); 1-acyl-sn-glycerol-3-phosphate acyltransferase alpha (AGPAT1, Q99943); Diacylglycerol O-acyltransferase 1 (DGAT1, O75907); Phosphatidate phosphatase LPIN1 (LPIN1, Q14693)

Metabolites:
Coenzyme A; DG(21:0/i-19:0/0:0); Dihydroxyacetone phosphate; Glycerol 3-phosphate; Heneicosanoyl-CoA; Hydrogen Ion; Isohexadecanoyl-CoA; Isononadecanoyl-CoA; LPA(21:0/0:0); NAD; NADH; PA(21:0/i-19:0); Phosphate; TG(21:0/i-19:0/i-16:0); Water

Description:
A triglyceride (TG, triacylglycerol, TAG, or triacylglyceride) is an ester derived from glycerol and three fatty acids. Triglycerides are the main constituents of body fat in humans and other animals, as well as vegetable fat. They are also present in the blood to enable the bidirectional transference of adipose fat and blood glucose from the liver, and are a major component of human skin oils. (Wikipedia) De novo biosynthesis of triglycerides is also known as the phosphatidic acid pathway, and it is mainly associated with the liver and adipose tissue. All membrane-localized enzymes are coloured dark green in the image. First, dihydroxyacetone phosphate (or glycerone phosphate) from glycolysis is used by the cytosolic enzyme glycerol-3-phosphate dehydrogenase [NAD(+)] to synthesize sn-glycerol 3-phosphate. Second, the mitochondrial outer membrane enzyme glycerol-3-phosphate acyltransferase esterifies an acyl-group to the sn-1 position of sn-glycerol 3-phosphate to form 1-acyl-sn-glycerol 3-phosphate (lysophosphatidic acid or LPA). The next three steps are localized to the endoplasmic reticulum membrane. The enzyme 1-acyl-sn-glycerol-3-phosphate acyltransferase converts LPA into phosphatidic acid (1,2-diacyl-sn-glycerol 3-phosphate) by esterifying an acyl-group to the sn-2 position of the glycerol backbone. Next, magnesium-dependent phosphatidate phosphatase catalyzes the conversion of phosphatidic acid into diacylglycerol. Last, the enzyme diacylglycerol O-acyltransferase synthesizes triacylglycerol from diacylglycerol and a fatty acyl-CoA.

References:
PMID 18238778, PMID 21873652, PMID 16214399, PMID 8944226, PMID 24549054, PMID 7772607, PMID 14702039, PMID 17974005

Pathway: De Novo Triacylglycerol Biosynthesis TG(21:0/i-19:0/i-16:0) (SMP0035887, PW036789)